Biosynthesis of amino acids - Tepidibacter aestuarii
KEGG pathway teb01230
Organism: Tepidibacter aestuarii (Prokaryotes > Bacteria > Clostridia > Tepidibacter)
The steps and any description are KEGG's general ones. This genome's genes are matched to them by orthology.
Class: Pathway map

This map presents a modular architecture of the biosynthesis pathways of twenty amino acids, which may be viewed as consisting of the core part and its extensions. The core part is the KEGG module for conversion of three-carbon compounds from glyceraldehyde-3P to pyruvate, together with the pathways around serine and glycine. This KEGG module is the most conserved one in the KEGG MODULE database and is found in almost all the completely sequenced genomes. The extensions are the pathways containing the reaction modules RM001, RM033, RM032, and RM002 for biosynthesis of branched-chain amino acids (left) and basic amino acids (bottom), and the pathways for biosynthesis of histidine and aromatic amino acids (top right). It is interesting to note that the so-called essential amino acids that cannot be synthesized in human and other organisms generally appear in these extensions. Furthermore, the bottom extension of basic amino acids appears to be most divergent containing multiple pathways for lysine biosynthesis and multiple gene sets for arginine biosynthesis.

Valine/isoleucine biosynthesis, pyruvate => valine / 2-oxobutanoate => isoleucine (module M00019, complete in this genome):
1) Pyruvate => (S)-2-Acetolactate. (S)-2-Acetolactate + CO2 <=> 2 Pyruvate (R00226, EC 2.2.1.6). Catalysed by acetolactate synthase I/II/III large subunit: ilvB (T8CH_0347), ilvB (T8CH_1007); acetolactate synthase I/III small subunit: T8CH_1006.
2) (S)-2-Acetolactate <=> 3-Hydroxy-3-methyl-2-oxobutanoic acid (R05071, EC 1.1.1.86). Catalysed by ketol-acid reductoisomerase: ilvC (T8CH_0345), ilvC (T8CH_1009).
3) 3-Hydroxy-3-methyl-2-oxobutanoic acid => (R)-2,3-Dihydroxy-3-methylbutanoate. (R)-2,3-Dihydroxy-3-methylbutanoate + NADP+ <=> 3-Hydroxy-3-methyl-2-oxobutanoic acid + NADPH + H+ (R04440, EC 1.1.1.86). Catalysed by ketol-acid reductoisomerase: ilvC.
Alternative to steps 2-3: (S)-2-Acetolactate => (R)-2,3-Dihydroxy-3-methylbutanoate. (R)-2,3-Dihydroxy-3-methylbutanoate + NADP+ <=> (S)-2-Acetolactate + NADPH + H+ (R04439, EC 1.1.1.86). Catalysed by ketol-acid reductoisomerase: ilvC.
4) (R)-2,3-Dihydroxy-3-methylbutanoate => 3-Methyl-2-oxobutanoic acid. (R)-2,3-Dihydroxy-3-methylbutanoate <=> 3-Methyl-2-oxobutanoic acid + H2O (R04441, EC 4.2.1.9). Catalysed by dihydroxy-acid dehydratase: ilvD (T8CH_0346).
5) 3-Methyl-2-oxobutanoic acid <=> L-Valine. L-Valine + 2-Oxoglutarate <=> 3-Methyl-2-oxobutanoic acid + L-Glutamate (R01214, EC 2.6.1.42). Catalysed by branched-chain amino acid aminotransferase: dat (T8CH_1854), dat (T8CH_P0035).
6) New starting compound: 2-Oxobutanoate => (S)-2-Aceto-2-hydroxybutanoate. Pyruvate + 2-Oxobutanoate <=> (S)-2-Aceto-2-hydroxybutanoate + CO2 (R08648, EC 2.2.1.6). Catalysed by acetolactate synthase I/II/III large subunit: ilvB; acetolactate synthase I/III small subunit: T8CH_1006.
7) (S)-2-Aceto-2-hydroxybutanoate <=> (R)-3-Hydroxy-3-methyl-2-oxopentanoate (R05069, EC 1.1.1.86). Catalysed by ketol-acid reductoisomerase: ilvC.
8) (R)-3-Hydroxy-3-methyl-2-oxopentanoate => (R)-2,3-Dihydroxy-3-methylpentanoate. (R)-2,3-Dihydroxy-3-methylpentanoate + NADP+ <=> (R)-3-Hydroxy-3-methyl-2-oxopentanoate + NADPH + H+ (R05068, EC 1.1.1.86). Catalysed by ketol-acid reductoisomerase: ilvC.
9) (R)-2,3-Dihydroxy-3-methylpentanoate => (S)-3-Methyl-2-oxopentanoic acid. (R)-2,3-Dihydroxy-3-methylpentanoate <=> (S)-3-Methyl-2-oxopentanoic acid + H2O (R05070, EC 4.2.1.9). Catalysed by dihydroxy-acid dehydratase: ilvD.
10) (S)-3-Methyl-2-oxopentanoic acid <=> L-Isoleucine. L-Isoleucine + 2-Oxoglutarate <=> (S)-3-Methyl-2-oxopentanoic acid + L-Glutamate (R02199, EC 2.6.1.42). Catalysed by branched-chain amino acid aminotransferase: dat.

Lysine biosynthesis, DAP aminotransferase pathway, aspartate => lysine (module M00527, complete in this genome):
1) L-Aspartate => 4-Phospho-L-aspartate. ATP + L-Aspartate <=> ADP + 4-Phospho-L-aspartate (R00480, EC 2.7.2.4). Catalysed by aspartate kinase: lysC (T8CH_1187), lysC (T8CH_1238), dapG (T8CH_2131).
2) 4-Phospho-L-aspartate => L-Aspartate 4-semialdehyde. L-Aspartate 4-semialdehyde + Orthophosphate + NADP+ <=> 4-Phospho-L-aspartate + NADPH + H+ (R02291, EC 1.2.1.11). Catalysed by aspartate-semialdehyde dehydrogenase: asd (T8CH_1188), asd (T8CH_2579).
3) L-Aspartate 4-semialdehyde => (2S,4S)-4-Hydroxy-2,3,4,5-tetrahydrodipicolinate. L-Aspartate 4-semialdehyde + Pyruvate <=> (2S,4S)-4-Hydroxy-2,3,4,5-tetrahydrodipicolinate + H2O (R10147, EC 4.3.3.7). Catalysed by 4-hydroxy-tetrahydrodipicolinate synthase: dapA (T8CH_1189), dapA (T8CH_2580).
4) (2S,4S)-4-Hydroxy-2,3,4,5-tetrahydrodipicolinate => 2,3,4,5-Tetrahydrodipicolinate. 2,3,4,5-Tetrahydrodipicolinate + NAD+ + H2O <=> (2S,4S)-4-Hydroxy-2,3,4,5-tetrahydrodipicolinate + NADH + H+ (R04198, EC 1.17.1.8). Catalysed by 4-hydroxy-tetrahydrodipicolinate reductase: dapB (T8CH_1001), dapB (T8CH_1190), dapB (T8CH_2581). Alternatively: 2,3,4,5-Tetrahydrodipicolinate + NADP+ + H2O <=> (2S,4S)-4-Hydroxy-2,3,4,5-tetrahydrodipicolinate + NADPH + H+ (R04199, EC 1.17.1.8). Catalysed by 4-hydroxy-tetrahydrodipicolinate reductase: dapB.
5) 2,3,4,5-Tetrahydrodipicolinate => LL-2,6-Diaminoheptanedioate. LL-2,6-Diaminoheptanedioate + 2-Oxoglutarate <=> 2,3,4,5-Tetrahydrodipicolinate + L-Glutamate + H2O (R07613, EC 2.6.1.83). Catalysed by LL-diaminopimelate aminotransferase: dapL (T8CH_0684).
6) LL-2,6-Diaminoheptanedioate <=> meso-2,6-Diaminoheptanedioate (R02735, EC 5.1.1.7). Catalysed by diaminopimelate epimerase: dapF (T8CH_1028).
7) meso-2,6-Diaminoheptanedioate => L-Lysine. meso-2,6-Diaminoheptanedioate <=> L-Lysine + CO2 (R00451, EC 4.1.1.20). Catalysed by diaminopimelate decarboxylase: lysA (T8CH_1186), lysA (T8CH_2330).

Histidine biosynthesis, PRPP => histidine (module M00026, complete in this genome):
1) 5-Phospho-alpha-D-ribose 1-diphosphate => 1-(5-Phospho-D-ribosyl)-ATP. 1-(5-Phospho-D-ribosyl)-ATP + Diphosphate <=> ATP + 5-Phospho-alpha-D-ribose 1-diphosphate (R01071, EC 2.4.2.17). Catalysed by ATP phosphoribosyltransferase: hisG (T8CH_1193); ATP phosphoribosyltransferase regulatory subunit: T8CH_1192.
2) 1-(5-Phospho-D-ribosyl)-ATP => Phosphoribosyl-AMP. 1-(5-Phospho-D-ribosyl)-ATP + H2O <=> Phosphoribosyl-AMP + Diphosphate (R04035, EC 3.6.1.31). Catalysed by phosphoribosyl-AMP cyclohydrolase / phosphoribosyl-ATP pyrophosphohydrolase: hisIE (T8CH_1200).
3) Phosphoribosyl-AMP => 5-(5-Phospho-D-ribosylaminoformimino)-1-(5-phosphoribosyl)-imidazole-4-carboxamide. Phosphoribosyl-AMP + H2O <=> 5-(5-Phospho-D-ribosylaminoformimino)-1-(5-phosphoribosyl)-imidazole-4-carboxamide (R04037, EC 3.5.4.19). Catalysed by phosphoribosyl-AMP cyclohydrolase / phosphoribosyl-ATP pyrophosphohydrolase: hisIE.
4) 5-(5-Phospho-D-ribosylaminoformimino)-1-(5-phosphoribosyl)-imidazole-4-carboxamide <=> N-(5'-Phospho-D-1'-ribulosylformimino)-5-amino-1-(5''-phospho-D-ribosyl)-4-imidazolecarboxamide (R04640, EC 5.3.1.16). Catalysed by phosphoribosylformimino-5-aminoimidazole carboxamide ribotide isomerase: hisA (T8CH_1198).
5) N-(5'-Phospho-D-1'-ribulosylformimino)-5-amino-1-(5''-phospho-D-ribosyl)-4-imidazolecarboxamide => D-erythro-1-(Imidazol-4-yl)glycerol 3-phosphate. N-(5'-Phospho-D-1'-ribulosylformimino)-5-amino-1-(5''-phospho-D-ribosyl)-4-imidazolecarboxamide + L-Glutamine <=> D-erythro-1-(Imidazol-4-yl)glycerol 3-phosphate + 1-(5'-Phosphoribosyl)-5-amino-4-imidazolecarboxamide + L-Glutamate (R04558, EC 4.3.2.10). Catalysed by imidazole glycerol-phosphate synthase subunit HisF: hisF (T8CH_1199); imidazole glycerol-phosphate synthase subunit HisH: hisH (T8CH_1197).
6) D-erythro-1-(Imidazol-4-yl)glycerol 3-phosphate => 3-(Imidazol-4-yl)-2-oxopropyl phosphate. D-erythro-1-(Imidazol-4-yl)glycerol 3-phosphate <=> 3-(Imidazol-4-yl)-2-oxopropyl phosphate + H2O (R03457, EC 4.2.1.19). Catalysed by imidazoleglycerol-phosphate dehydratase: hisB (T8CH_1196).
7) 3-(Imidazol-4-yl)-2-oxopropyl phosphate => L-Histidinol phosphate. L-Histidinol phosphate + 2-Oxoglutarate <=> 3-(Imidazol-4-yl)-2-oxopropyl phosphate + L-Glutamate (R03243, EC 2.6.1.9). Catalysed by histidinol-phosphate aminotransferase: hisC (T8CH_1195), hisC (T8CH_2005), hisC (T8CH_3017).
8) L-Histidinol phosphate => L-Histidinol. L-Histidinol phosphate + H2O <=> L-Histidinol + Orthophosphate (R03013, EC 3.1.3.15). Catalysed by histidinol-phosphatase (PHP family): T8CH_1201, T8CH_2120, T8CH_2724.
9) L-Histidinol => L-Histidinal. L-Histidinol + NAD+ <=> L-Histidinal + NADH + H+ (R03012, EC 1.1.1.23). Catalysed by histidinol dehydrogenase: hisD (T8CH_1194).
10) L-Histidinal => L-Histidine. L-Histidinal + H2O + NAD+ <=> L-Histidine + NADH + H+ (R01163, EC 1.1.1.23). Catalysed by histidinol dehydrogenase: hisD.

Shikimate pathway, phosphoenolpyruvate + erythrose-4P => chorismate (module M00022, complete in this genome):
1) Phosphoenolpyruvate + D-Erythrose 4-phosphate => 2-Dehydro-3-deoxy-D-arabino-heptonate 7-phosphate. Phosphoenolpyruvate + D-Erythrose 4-phosphate + H2O <=> 2-Dehydro-3-deoxy-D-arabino-heptonate 7-phosphate + Orthophosphate (R01826, EC 2.5.1.54). Catalysed by 3-deoxy-7-phosphoheptulonate synthase: T8CH_1868, aroF (T8CH_2014).
2) 2-Dehydro-3-deoxy-D-arabino-heptonate 7-phosphate => 3-Dehydroquinate. 2-Dehydro-3-deoxy-D-arabino-heptonate 7-phosphate <=> 3-Dehydroquinate + Orthophosphate (R03083, EC 4.2.3.4). Catalysed by 3-dehydroquinate synthase: aroB (T8CH_0934), aroB (T8CH_2012).
3) 3-Dehydroquinate => 3-Dehydroshikimate. 3-Dehydroquinate <=> 3-Dehydroshikimate + H2O (R03084, EC 4.2.1.10). Catalysed by 3-dehydroquinate dehydratase II: yqhS (T8CH_1143), aroQ (T8CH_2006).
4) 3-Dehydroshikimate => Shikimate. Shikimate + NADP+ <=> 3-Dehydroshikimate + NADPH + H+ (R02413, EC 1.1.1.25). Catalysed by shikimate dehydrogenase: aroE (T8CH_1135).
5) Shikimate => Shikimate 3-phosphate. ATP + Shikimate <=> ADP + Shikimate 3-phosphate (R02412, EC 2.7.1.71). Catalysed by shikimate kinase: aroK (T8CH_1142), aroK (T8CH_2007).
6) Shikimate 3-phosphate => 5-O-(1-Carboxyvinyl)-3-phosphoshikimate. Phosphoenolpyruvate + Shikimate 3-phosphate <=> Orthophosphate + 5-O-(1-Carboxyvinyl)-3-phosphoshikimate (R03460, EC 2.5.1.19). Catalysed by 3-phosphoshikimate 1-carboxyvinyltransferase: aroA (T8CH_0935), aroA (T8CH_2011).
7) 5-O-(1-Carboxyvinyl)-3-phosphoshikimate => Chorismate. 5-O-(1-Carboxyvinyl)-3-phosphoshikimate <=> Chorismate + Orthophosphate (R01714, EC 4.2.3.5). Catalysed by chorismate synthase: aroF (T8CH_0933), aroC (T8CH_2010).

Tryptophan biosynthesis, chorismate => tryptophan (module M00023, complete in this genome):
1) Chorismate => Anthranilate. Chorismate + Ammonia <=> Anthranilate + Pyruvate + H2O (R00985, EC 4.1.3.27). Catalysed by anthranilate synthase component I: trpE (T8CH_2004); anthranilate synthase component II: pabA (T8CH_2003). Alternatively: Chorismate + L-Glutamine <=> Anthranilate + Pyruvate + L-Glutamate (R00986, EC 4.1.3.27). Catalysed by anthranilate synthase component I: trpE; anthranilate synthase component II: pabA.
2) Anthranilate => N-(5-Phospho-D-ribosyl)anthranilate. N-(5-Phospho-D-ribosyl)anthranilate + Diphosphate <=> Anthranilate + 5-Phospho-alpha-D-ribose 1-diphosphate (R01073, EC 2.4.2.18). Catalysed by anthranilate phosphoribosyltransferase: trpD (T8CH_2002).
3) N-(5-Phospho-D-ribosyl)anthranilate <=> 1-(2-Carboxyphenylamino)-1-deoxy-D-ribulose 5-phosphate (R03509, EC 5.3.1.24). Catalysed by phosphoribosylanthranilate isomerase: trpF (T8CH_2000).
4) 1-(2-Carboxyphenylamino)-1-deoxy-D-ribulose 5-phosphate => Indoleglycerol phosphate. 1-(2-Carboxyphenylamino)-1-deoxy-D-ribulose 5-phosphate <=> Indoleglycerol phosphate + CO2 + H2O (R03508, EC 4.1.1.48). Catalysed by indole-3-glycerol phosphate synthase: trpC (T8CH_2001).
5) Indoleglycerol phosphate => L-Tryptophan. L-Serine + Indoleglycerol phosphate <=> L-Tryptophan + D-Glyceraldehyde 3-phosphate + H2O (R02722, EC 4.2.1.20). Catalysed by tryptophan synthase alpha chain: trpA (T8CH_1998); tryptophan synthase beta chain: trpB (T8CH_1999).

Glycolysis, core module involving three-carbon compounds (module M00002, complete in this genome):
1) Glycerone phosphate <=> D-Glyceraldehyde 3-phosphate. D-Glyceraldehyde 3-phosphate <=> Glycerone phosphate (R01015, EC 5.3.1.1). Catalysed by triosephosphate isomerase (TIM): tpiA (T8CH_2568).
2) D-Glyceraldehyde 3-phosphate <=> 3-Phospho-D-glyceroyl phosphate. D-Glyceraldehyde 3-phosphate + Orthophosphate + NAD+ <=> 3-Phospho-D-glyceroyl phosphate + NADH + H+ (R01061, EC 1.2.1.12). Catalysed by glyceraldehyde 3-phosphate dehydrogenase (phosphorylating): gapA (T8CH_1265), gapA (T8CH_2570).
3) 3-Phospho-D-glyceroyl phosphate <=> 3-Phospho-D-glycerate. ATP + 3-Phospho-D-glycerate <=> ADP + 3-Phospho-D-glyceroyl phosphate (R01512, EC 2.7.2.3). Catalysed by phosphoglycerate kinase: pgk (T8CH_2569).
4) 3-Phospho-D-glycerate <=> 2-Phospho-D-glycerate. 2-Phospho-D-glycerate <=> 3-Phospho-D-glycerate (R01518, EC 5.4.2.12). Catalysed by 2,3-bisphosphoglycerate-independent phosphoglycerate mutase: pgm (T8CH_2567).
5) 2-Phospho-D-glycerate <=> Phosphoenolpyruvate. 2-Phospho-D-glycerate <=> Phosphoenolpyruvate + H2O (R00658, EC 4.2.1.11). Catalysed by enolase 1/2/3: eno (T8CH_2566).
6) Phosphoenolpyruvate => Pyruvate. ATP + Pyruvate <=> ADP + Phosphoenolpyruvate (R00200, EC 2.7.1.40). Catalysed by pyruvate kinase: pyk (T8CH_2969).

Threonine biosynthesis, aspartate => homoserine => threonine (module M00018, complete in this genome):
1) L-Aspartate => 4-Phospho-L-aspartate. Reaction R00480 (lysC, dapG), as in step 1 of module M00527.
2) 4-Phospho-L-aspartate => L-Aspartate 4-semialdehyde. Reaction R02291 (asd), as in step 2 of module M00527.
3) L-Aspartate 4-semialdehyde => L-Homoserine. L-Homoserine + NAD+ <=> L-Aspartate 4-semialdehyde + NADH + H+ (R01773, EC 1.1.1.3). Catalysed by homoserine dehydrogenase: T8CH_1237, T8CH_2497. Alternatively: L-Homoserine + NADP+ <=> L-Aspartate 4-semialdehyde + NADPH + H+ (R01775, EC 1.1.1.3). Catalysed by homoserine dehydrogenase: T8CH_1237, T8CH_2497.
4) L-Homoserine => O-Phospho-L-homoserine. ATP + L-Homoserine <=> ADP + O-Phospho-L-homoserine (R01771, EC 2.7.1.39). Catalysed by homoserine kinase: thrB (T8CH_0730); homoserine kinase type II: thrB (T8CH_0248).
5) O-Phospho-L-homoserine => L-Threonine. O-Phospho-L-homoserine + H2O <=> L-Threonine + Orthophosphate (R01466, EC 4.2.3.1). Catalysed by threonine synthase: T8CH_0731.

Ornithine biosynthesis, glutamate => ornithine (module M00028, complete in this genome):
1) L-Glutamate => N-Acetyl-L-glutamate. Acetyl-CoA + L-Glutamate <=> CoA + N-Acetyl-L-glutamate (R00259, EC 2.3.1.1). Catalysed by glutamate N-acetyltransferase / amino-acid N-acetyltransferase: argJ (T8CH_1514).
2) N-Acetyl-L-glutamate => N-Acetyl-L-glutamate 5-phosphate. ATP + N-Acetyl-L-glutamate <=> ADP + N-Acetyl-L-glutamate 5-phosphate (R02649, EC 2.7.2.8). Catalysed by acetylglutamate kinase: argB (T8CH_1516).
3) N-Acetyl-L-glutamate 5-phosphate => N-Acetyl-L-glutamate 5-semialdehyde. N-Acetyl-L-glutamate 5-semialdehyde + Orthophosphate + NADP+ <=> N-Acetyl-L-glutamate 5-phosphate + NADPH + H+ (R03443, EC 1.2.1.38). Catalysed by N-acetyl-gamma-glutamyl-phosphate reductase: argC (T8CH_1515).
4) N-Acetyl-L-glutamate 5-semialdehyde => N-Acetylornithine. N-Acetylornithine + 2-Oxoglutarate <=> N-Acetyl-L-glutamate 5-semialdehyde + L-Glutamate (R02283, EC 2.6.1.11). Catalysed by acetylornithine/N-succinyldiaminopimelate aminotransferase: argD (T8CH_1518).
5) N-Acetylornithine => L-Ornithine. N-Acetylornithine + L-Glutamate <=> L-Ornithine + N-Acetyl-L-glutamate (R02282, EC 2.3.1.35). Catalysed by glutamate N-acetyltransferase / amino-acid N-acetyltransferase: argJ.

Pentose phosphate pathway, non-oxidative phase, fructose-6P => ribose-5P (module M00007, complete in this genome):
1) D-Fructose 6-phosphate + D-Glyceraldehyde 3-phosphate <=> D-Erythrose 4-phosphate + D-Xylulose 5-phosphate (R01067, EC 2.2.1.1). Catalysed by transketolase: T8CH_3133, T8CH_3134.
2) D-Erythrose 4-phosphate + D-Fructose 6-phosphate <=> Sedoheptulose 7-phosphate + D-Glyceraldehyde 3-phosphate. Sedoheptulose 7-phosphate + D-Glyceraldehyde 3-phosphate <=> D-Erythrose 4-phosphate + D-Fructose 6-phosphate (R08575, EC 2.2.1.2). Catalysed by transaldolase: tal (T8CH_3178).
3) Sedoheptulose 7-phosphate + D-Glyceraldehyde 3-phosphate <=> D-Ribose 5-phosphate + D-Xylulose 5-phosphate (R01641, EC 2.2.1.1). Catalysed by transketolase: T8CH_3133, T8CH_3134.
4) D-Xylulose 5-phosphate <=> D-Ribulose 5-phosphate. D-Ribulose 5-phosphate <=> D-Xylulose 5-phosphate (R01529, EC 5.1.3.1). Catalysed by ribulose-phosphate 3-epimerase: rpe (T8CH_1044).
5) D-Ribulose 5-phosphate <=> D-Ribose 5-phosphate. D-Ribose 5-phosphate <=> D-Ribulose 5-phosphate (R01056, EC 5.3.1.6). Catalysed by ribose 5-phosphate isomerase B: rpiB (T8CH_3162).

Proline biosynthesis, glutamate => proline (module M00015, complete in this genome):
1) L-Glutamate => L-Glutamyl 5-phosphate. ATP + L-Glutamate <=> ADP + L-Glutamyl 5-phosphate (R00239, EC 2.7.2.11). Catalysed by glutamate 5-kinase: proB (T8CH_1988).
2) L-Glutamyl 5-phosphate => L-Glutamate 5-semialdehyde. L-Glutamate 5-semialdehyde + Orthophosphate + NADP+ <=> L-Glutamyl 5-phosphate + NADPH + H+ (R03313, EC 1.2.1.41). Catalysed by glutamate-5-semialdehyde dehydrogenase: proA (T8CH_1989).
3) L-Glutamate 5-semialdehyde => (S)-1-Pyrroline-5-carboxylate. L-Glutamate 5-semialdehyde <=> (S)-1-Pyrroline-5-carboxylate + H2O (R03314). Non-enzymatic.
4) (S)-1-Pyrroline-5-carboxylate => L-Proline. L-Proline + NADP+ <=> (S)-1-Pyrroline-5-carboxylate + NADPH + H+ (R01251, EC 1.5.1.2). Catalysed by pyrroline-5-carboxylate reductase: proC (T8CH_1916).

Arginine biosynthesis, ornithine => arginine (module M00844, complete in this genome):
1) Carbamoyl phosphate + L-Ornithine => L-Citrulline. Carbamoyl phosphate + L-Ornithine <=> Orthophosphate + L-Citrulline (R01398, EC 2.1.3.3). Catalysed by ornithine carbamoyltransferase: argI (T8CH_0036), argF (T8CH_1517), T8CH_1926.
2) L-Citrulline + L-Aspartate => N-(L-Arginino)succinate. ATP + L-Citrulline + L-Aspartate <=> AMP + Diphosphate + N-(L-Arginino)succinate (R01954, EC 6.3.4.5). Catalysed by argininosuccinate synthase: argG (T8CH_0514).
3) N-(L-Arginino)succinate => L-Arginine + Fumarate. N-(L-Arginino)succinate <=> Fumarate + L-Arginine (R01086, EC 4.3.2.1). Catalysed by argininosuccinate lyase: argH (T8CH_0515).

Cysteine biosynthesis, serine => cysteine (module M00021, complete in this genome):
1) L-Serine => O-Acetyl-L-serine. L-Serine + Acetyl-CoA <=> O-Acetyl-L-serine + CoA (R00586, EC 2.3.1.30). Catalysed by serine O-acetyltransferase: T8CH_1952.
2) O-Acetyl-L-serine + Hydrogen sulfide => L-Cysteine. O-Acetyl-L-serine + Hydrogen sulfide <=> L-Cysteine + Acetate (R00897, EC 2.5.1.47). Catalysed by cysteine synthase: cysK (T8CH_1271), cysK (T8CH_1951).

Citrate cycle, first carbon oxidation, oxaloacetate => 2-oxoglutarate (module M00010, complete in this genome):
1) Oxaloacetate + Acetyl-CoA => Citrate. Citrate + CoA <=> Acetyl-CoA + H2O + Oxaloacetate (R00351, EC 2.3.3.3). Catalysed by citrate (Re)-synthase: T8CH_1272.
2) Citrate => Isocitrate. Reaction R01325 then R01900 or R01324. No gene is listed for this step.
3) Isocitrate => 2-Oxoglutarate. Isocitrate + NAD+ <=> 2-Oxoglutarate + CO2 + NADH + H+ (R00709, EC 1.1.1.41). Catalysed by isocitrate dehydrogenase (NAD+): T8CH_1274.

Lysine biosynthesis, succinyl-DAP pathway, aspartate => lysine (module M00016, partly present):
1) L-Aspartate => 4-Phospho-L-aspartate. Reaction R00480 (lysC, dapG), as in step 1 of module M00527.
2) 4-Phospho-L-aspartate => L-Aspartate 4-semialdehyde. Reaction R02291 (asd), as in step 2 of module M00527.
3) L-Aspartate 4-semialdehyde => (2S,4S)-4-Hydroxy-2,3,4,5-tetrahydrodipicolinate. Reaction R10147 (dapA), as in step 3 of module M00527.
4) (2S,4S)-4-Hydroxy-2,3,4,5-tetrahydrodipicolinate => 2,3,4,5-Tetrahydrodipicolinate. Reaction R04198 (dapB), as in step 4 of module M00527. Alternatively: Reaction R04199 (dapB), as in step 4 of module M00527.
5) 2,3,4,5-Tetrahydrodipicolinate => N-Succinyl-2-L-amino-6-oxoheptanedioate. Succinyl-CoA + 2,3,4,5-Tetrahydrodipicolinate + H2O <=> CoA + N-Succinyl-2-L-amino-6-oxoheptanedioate (R04365, EC 2.3.1.117). Catalysed by 2,3,4,5-tetrahydropyridine-2,6-dicarboxylate N-succinyltransferase: dapH (T8CH_1191), dapH (T8CH_2582).
6) N-Succinyl-2-L-amino-6-oxoheptanedioate => N-Succinyl-LL-2,6-diaminoheptanedioate. N-Succinyl-LL-2,6-diaminoheptanedioate + 2-Oxoglutarate <=> N-Succinyl-2-L-amino-6-oxoheptanedioate + L-Glutamate (R04475, EC 2.6.1.17). Catalysed by acetylornithine/N-succinyldiaminopimelate aminotransferase: argD.
7) N-Succinyl-LL-2,6-diaminoheptanedioate => LL-2,6-Diaminoheptanedioate. Reaction R02734. No gene is listed for this step.
8) LL-2,6-Diaminoheptanedioate => meso-2,6-Diaminoheptanedioate. Reaction R02735 (dapF), as in step 6 of module M00527.
9) meso-2,6-Diaminoheptanedioate => L-Lysine. Reaction R00451 (lysA), as in step 7 of module M00527.

Methionine biosynthesis, aspartate => homoserine => methionine (module M00017, partly present):
1) L-Aspartate => 4-Phospho-L-aspartate. Reaction R00480 (lysC, dapG), as in step 1 of module M00527.
2) 4-Phospho-L-aspartate => L-Aspartate 4-semialdehyde. Reaction R02291 (asd), as in step 2 of module M00527.
3) L-Aspartate 4-semialdehyde => L-Homoserine. Reaction R01773 (T8CH_1237, T8CH_2497), as in step 3 of module M00018. Alternatively: Reaction R01775 (T8CH_1237, T8CH_2497), as in step 3 of module M00018.
4) L-Homoserine => O-Succinyl-L-homoserine. Succinyl-CoA + L-Homoserine <=> CoA + O-Succinyl-L-homoserine (R01777, EC 2.3.1.46). Catalysed by homoserine O-succinyltransferase/O-acetyltransferase: metAA (T8CH_2498).
5) O-Succinyl-L-homoserine => L-Cystathionine. Reaction R03260. No gene is listed for this step.
6) From the product of step 3: L-Homoserine => O-Phospho-L-homoserine. Reaction R01771 (thrB), as in step 4 of module M00018.
7) O-Phospho-L-homoserine => L-Cystathionine. Reaction R13363. No gene is listed for this step.
8) L-Cystathionine => L-Homocysteine. L-Cystathionine + H2O <=> L-Homocysteine + Ammonia + Pyruvate (R01286, EC 4.4.1.13). Catalysed by cysteine-S-conjugate beta-lyase: patB (T8CH_0496), patB (T8CH_2731), patB (T8CH_3072).
9) L-Homocysteine => L-Methionine. 5-Methyltetrahydrofolate + L-Homocysteine <=> Tetrahydrofolate + L-Methionine (R00946, EC 2.1.1.13). Catalysed by 5-methyltetrahydrofolate--homocysteine methyltransferase: metH (T8CH_0383).

Phenylalanine biosynthesis, chorismate => phenylpyruvate => phenylalanine (module M00024, partly present):
1) Chorismate <=> Prephenate (R01715, EC 5.4.99.5). Catalysed by chorismate mutase: aroH (T8CH_1900); chorismate mutase: T8CH_3471; chorismate mutase / prephenate dehydratase: T8CH_2009.
2) Prephenate => Phenylpyruvate. Prephenate <=> Phenylpyruvate + H2O + CO2 (R01373, EC 4.2.1.51). Catalysed by chorismate mutase / prephenate dehydratase: T8CH_2009.
3) Phenylpyruvate => L-Phenylalanine. L-Phenylalanine + 2-Oxoglutarate <=> Phenylpyruvate + L-Glutamate (R00694, EC 2.6.1.1, 2.6.1.9). Catalysed by aspartate aminotransferase: T8CH_0079, aspB (T8CH_1831), lysN (T8CH_1885), aspB (T8CH_2669), aspB (T8CH_P0013); histidinol-phosphate aminotransferase: hisC.

Tyrosine biosynthesis, chorismate => HPP => tyrosine (module M00025, partly present):
1) Chorismate => Prephenate. Reaction R01715 (aroH, T8CH_3471, T8CH_2009), as in step 1 of module M00024.
2) Prephenate => 3-(4-Hydroxyphenyl)pyruvate. Prephenate + NAD+ <=> 3-(4-Hydroxyphenyl)pyruvate + CO2 + NADH + H+ (R01728, EC 1.3.1.12). Catalysed by prephenate dehydrogenase: T8CH_2013.
3) 3-(4-Hydroxyphenyl)pyruvate => L-Tyrosine. L-Tyrosine + 2-Oxoglutarate <=> 3-(4-Hydroxyphenyl)pyruvate + L-Glutamate (R00734, EC 2.6.1.1, 2.6.1.9). Catalysed by aspartate aminotransferase: T8CH_0079, aspB, lysN; histidinol-phosphate aminotransferase: hisC.

Isoleucine biosynthesis, pyruvate => 2-oxobutanoate (module M00535, partly present):
1) Pyruvate => (R)-2-Methylmalate. Reaction R07399. No gene is listed for this step.
2) (R)-2-Methylmalate => 2-Methylmaleate. (R)-2-Methylmalate <=> 2-Methylmaleate + H2O (R03896, EC 4.2.1.35). Catalysed by 3-isopropylmalate/(R)-2-methylmalate dehydratase large subunit: leuC (T8CH_1010); 3-isopropylmalate/(R)-2-methylmalate dehydratase small subunit: leuD (T8CH_1011).
3) 2-Methylmaleate => D-erythro-3-Methylmalate. 2-Methylmaleate + H2O <=> D-erythro-3-Methylmalate (R03898, EC 4.2.1.35). Catalysed by 3-isopropylmalate/(R)-2-methylmalate dehydratase large subunit: leuC; 3-isopropylmalate/(R)-2-methylmalate dehydratase small subunit: leuD.
4) D-erythro-3-Methylmalate => 2-Oxobutanoate. 2-Oxobutanoate + CO2 + NADH + H+ <=> D-erythro-3-Methylmalate + NAD+ (R00994, EC 1.1.1.85). Catalysed by 3-isopropylmalate dehydrogenase: leuB (T8CH_1012).

Serine biosynthesis, glycerate-3P => serine (module M00020, partly present):
1) 3-Phospho-D-glycerate <=> 3-Phosphonooxypyruvate. 3-Phospho-D-glycerate + NAD+ <=> 3-Phosphonooxypyruvate + NADH + H+ (R01513, EC 1.1.1.95). Catalysed by D-3-phosphoglycerate dehydrogenase / 2-oxoglutarate reductase: serA (T8CH_0811).
2) 3-Phosphonooxypyruvate <=> O-Phospho-L-serine. Reaction R04173. No gene is listed for this step.
3) O-Phospho-L-serine => L-Serine. O-Phospho-L-serine + H2O <=> L-Serine + Orthophosphate (R00582, EC 3.1.3.3). Catalysed by phosphoserine phosphatase: T8CH_1902.

Formaldehyde assimilation, ribulose monophosphate pathway (module M00345, partly present):
1) D-Ribulose 5-phosphate + Formaldehyde <=> D-arabino-Hex-3-ulose 6-phosphate. Reaction R05338. No gene is listed for this step.
2) D-arabino-Hex-3-ulose 6-phosphate <=> D-Fructose 6-phosphate. Reaction R05339. No gene is listed for this step.
3) D-Fructose 6-phosphate <=> D-Fructose 1,6-bisphosphate. ATP + D-Fructose 6-phosphate <=> ADP + D-Fructose 1,6-bisphosphate (R00756, EC 2.7.1.11). Catalysed by 6-phosphofructokinase 1: pfkA (T8CH_2970).
4) D-Fructose 1,6-bisphosphate <=> D-Glyceraldehyde 3-phosphate. D-Fructose 1,6-bisphosphate <=> Glycerone phosphate + D-Glyceraldehyde 3-phosphate (R01068, EC 4.1.2.13). Catalysed by fructose-bisphosphate aldolase, class II: fbaA (T8CH_0395), fbaA (T8CH_0396).

Further reactions:
N6-Acetyl-LL-2,6-diaminoheptanedioate => LL-2,6-Diaminoheptanedioate. N6-Acetyl-LL-2,6-diaminoheptanedioate + H2O <=> Acetate + LL-2,6-Diaminoheptanedioate (R02733, EC 3.5.1.47). Catalysed by N-acetyldiaminopimelate deacetylase: T8CH_2578.
L-Threonine => 2-Oxobutanoate. L-Threonine <=> 2-Oxobutanoate + Ammonia (R00996, EC 4.3.1.19). Catalysed by threonine dehydratase: tdcB (T8CH_2329), T8CH_2679.
L-Methionine => S-Adenosyl-L-methionine. Orthophosphate + Diphosphate + S-Adenosyl-L-methionine <=> ATP + L-Methionine + H2O (R00177, EC 2.5.1.6). Catalysed by S-adenosylmethionine synthetase: metK (T8CH_0123).
S-Ribosyl-L-homocysteine => L-Homocysteine. S-Ribosyl-L-homocysteine <=> (S)-4,5-Dihydroxypentane-2,3-dione + L-Homocysteine (R01291, EC 4.4.1.21). Catalysed by S-ribosylhomocysteine lyase: luxS (T8CH_0385).
L-Arginine => L-Ornithine + Urea. L-Arginine + H2O <=> L-Ornithine + Urea (R00551, EC 3.5.3.1). Catalysed by arginase: argI (T8CH_0210).
L-Arogenate => L-Phenylalanine. L-Arogenate <=> L-Phenylalanine + H2O + CO2 (R00691, EC 4.2.1.51). Catalysed by chorismate mutase / prephenate dehydratase: T8CH_2009.
D-Ribose 5-phosphate => 5-Phospho-alpha-D-ribose 1-diphosphate. ATP + D-Ribose 5-phosphate <=> AMP + 5-Phospho-alpha-D-ribose 1-diphosphate (R01049, EC 2.7.6.1). Catalysed by ribose-phosphate pyrophosphokinase: prs (T8CH_3270).
Pyruvate => Oxaloacetate. ATP + Pyruvate + HCO3- <=> ADP + Orthophosphate + Oxaloacetate (R00344, EC 6.4.1.1). Catalysed by pyruvate carboxylase: pycA (T8CH_1302).
3-Methyl-2-oxobutanoic acid => alpha-Isopropylmalate. alpha-Isopropylmalate + CoA <=> Acetyl-CoA + 3-Methyl-2-oxobutanoic acid + H2O (R01213, EC 2.3.3.13). Catalysed by 2-isopropylmalate synthase: leuA (T8CH_1008), T8CH_1646.
alpha-Isopropylmalate => (2R,3S)-3-Isopropylmalate. (2R,3S)-3-Isopropylmalate <=> alpha-Isopropylmalate (R10170, EC 4.2.1.33). Catalysed by 3-isopropylmalate/(R)-2-methylmalate dehydratase large subunit: leuC; 3-isopropylmalate/(R)-2-methylmalate dehydratase small subunit: leuD.
(2R,3S)-3-Isopropylmalate => 4-Methyl-2-oxopentanoate. (2R,3S)-3-Isopropylmalate + NAD+ <=> 4-Methyl-2-oxopentanoate + CO2 + NADH + H+ (R10052, EC 1.1.1.85). Catalysed by 3-isopropylmalate dehydrogenase: leuB.
L-Aspartate <=> Oxaloacetate. L-Aspartate + 2-Oxoglutarate <=> Oxaloacetate + L-Glutamate (R00355, EC 2.6.1.1). Catalysed by aspartate aminotransferase: T8CH_0079, aspB, lysN.
L-Aspartate => L-Asparagine. ATP + L-Aspartate + Ammonia <=> AMP + Diphosphate + L-Asparagine (R00483, EC 6.3.1.1). Catalysed by aspartate--ammonia ligase: asnA (T8CH_1784).
L-Glutamate => L-Glutamine. ATP + L-Glutamate + Ammonia <=> ADP + Orthophosphate + L-Glutamine (R00253, EC 6.3.1.2). Catalysed by glutamine synthetase: T8CH_1799.
L-Glutamine => L-Glutamate. 2 L-Glutamate + NADP+ <=> L-Glutamine + 2-Oxoglutarate + NADPH + H+ (R00114, EC 1.4.1.13). Catalysed by glutamate synthase (NADPH) small chain: T8CH_0647.
L-Threonine <=> Glycine. L-Threonine <=> Glycine + Acetaldehyde (R00751, EC 4.1.2.48). Catalysed by threonine aldolase: T8CH_0882.
Glycine <=> L-Serine. 5,10-Methylenetetrahydrofolate + Glycine + H2O <=> Tetrahydrofolate + L-Serine (R00945, EC 2.1.2.1). Catalysed by glycine hydroxymethyltransferase: glyA (T8CH_0871), glyA (T8CH_1457).
L-Serine => Pyruvate. L-Serine <=> Pyruvate + Ammonia (R00220, EC 4.3.1.17, 4.3.1.19). Catalysed by L-serine dehydratase: T8CH_0616, sdaAA (T8CH_2326), sdaAB (T8CH_2327); threonine dehydratase: tdcB, T8CH_2679.
(S)-1-Pyrroline-5-carboxylate => L-Proline. L-Proline + NAD+ <=> (S)-1-Pyrroline-5-carboxylate + NADH + H+ (R01248, EC 1.5.1.2). Catalysed by pyrroline-5-carboxylate reductase: proC.
O-Phospho-L-serine => L-Cysteine. O-Phospho-L-serine + Hydrogen sulfide <=> L-Cysteine + Orthophosphate (R07274, EC 2.5.1.47). Catalysed by cysteine synthase: cysK.
L-Histidinol => L-Histidine. L-Histidinol + 2 NAD+ + H2O <=> L-Histidine + 2 NADH + 2 H+ (R01158, EC 1.1.1.23). Catalysed by histidinol dehydrogenase: hisD.
L-Leucine <=> 4-Methyl-2-oxopentanoate. L-Leucine + 2-Oxoglutarate <=> 4-Methyl-2-oxopentanoate + L-Glutamate (R01090, EC 2.6.1.42). Catalysed by branched-chain amino acid aminotransferase: dat.

Modules complete in this genome:
Lysine biosynthesis, DAP aminotransferase pathway, aspartate => lysine (M00527)
Valine/isoleucine biosynthesis, pyruvate => valine / 2-oxobutanoate => isoleucine (M00019)
Cysteine biosynthesis, serine => cysteine (M00021)
Shikimate pathway, phosphoenolpyruvate + erythrose-4P => chorismate (M00022)
Tryptophan biosynthesis, chorismate => tryptophan (M00023)
Histidine biosynthesis, PRPP => histidine (M00026)
Ornithine biosynthesis, glutamate => ornithine (M00028)
Citrate cycle, first carbon oxidation, oxaloacetate => 2-oxoglutarate (M00010)
Glycolysis, core module involving three-carbon compounds (M00002)
PRPP biosynthesis, ribose-5P => PRPP (M00005)
Pentose phosphate pathway, non-oxidative phase, fructose-6P => ribose-5P (M00007)
Proline biosynthesis, glutamate => proline (M00015)
Threonine biosynthesis, aspartate => homoserine => threonine (M00018)
Isoleucine biosynthesis, threonine => 2-oxobutanoate => isoleucine (M00570)
Leucine biosynthesis, 2-oxoisovalerate => 2-oxoisocaproate (M00432)
Arginine biosynthesis, ornithine => arginine (M00844)
